Plant polysaccharide degradation in Escherichia coli KTE50
Subsystem of AGORA2 Escherichia coli KTE50, a genome-scale metabolic model of Escherichia coli KTE50, version 2.01. It holds 6 reactions and 5 genes.

1. UDP-apiose:apigenin 7-O-beta-D-glucoside 2-O-beta-D-apiofuranosyltransferase
   Apigenin 7-O-beta-D-glucoside + UDP-apiose ⇌ Apigenin 7-O-[beta-D-apiosyl-(1->2)-beta-D-glucoside] + H+ + UDP  (cytosol)
   Genes: A1S9_RS13150

2. ATP:L-arabinose 1-phosphotransferase
   L-arabinose + ATP ⇌ ADP + beta-L-Arabinose 1-phosphate  (cytosol)
   Genes: WP_000144068.1 or A1S9_RS17665

3. a-galactosidase (melibiose), EC 3.2.1.22
   H2O + Melibiose → D-Galactose + D-glucose  (cytosol)
   Genes: A1S9_RS16550

4. a-galactosidase (stachyose), EC 3.2.1.22
   H2O + Stachyose ⇌ D-Galactose + Raffinose  (cytosol)
   Genes: A1S9_RS16550

5. Raffinose galactohydrolase, EC 3.2.1.22
   H2O + Raffinose → D-Galactose + Sucrose  (cytosol)
   Genes: A1S9_RS16550

6. Vicianin hydrolase
   Benzaldehyde cyanohydrin + Vicianose ⇌ H2O + (R)-Vicianin  (cytosol)
   Genes: A1S9_RS18760